KBase model GCF_001705565.1: Ubiquinone and other terpenoid-quinone biosynthesis
Organism: Xanthomonas fragariae
15 reactions and 6 genes.
The model file names no subsystems; reactions are grouped by the subsystem or pathway that their identifiers have in BiGG, VMH, KEGG or MetaCyc, so a group may be only a fragment of its pathway.

reaction | equation | compartment | EC | gene rule | PMID
L-Tyrosine:2-oxoglutarate aminotransferase | 2-Oxoglutarate + L-Tyrosine ⇌ L-Glutamate + p-hydroxyphenylpyruvate | cytosol | 2.6.1.1, 2.6.1.5, 2.6.1.57 | BER92_RS09210 | -
4-Hydroxyphenylpyruvate:oxygen oxidoreductase (hydroxylating,decarboxylating) | O2 + p-hydroxyphenylpyruvate ⇌ CO2 + Homogentisate | cytosol | 1.13.11.27 | BER92_RS00565 | -
(1R,6R)-6-hydroxy-2-succinylcyclohexa-2,4-diene-1-carboxylate hydrolyase (2-succinylbenzoate-forming) | SHCHC → H2O + Succinylbenzoate | cytosol | 4.2.1.113 | - | -
O-Succinylbenzoate:CoA ligase (AMP-forming) | ATP + CoA + Succinylbenzoate → PPi + AMP + H+ + Succinylbenzoyl-CoA | cytosol | 6.2.1.26 | - | -
O-Succinylbenzoyl-CoA 1,4-dihydroxy-2-naphthoate-lyase | Succinylbenzoyl-CoA → CoA + 1-4-Dihydroxy-2-naphthoate | cytosol | 4.1.3.36 | - | -
rxn03397_c0 | S-Adenosyl-L-methionine + 2-Octaprenyl-6-methoxy-1,4-benzoquinone → S-Adenosyl-homocysteine + H+ + 2-Octaprenyl-3-methyl-6-methoxy-1,4-benzoquinone | cytosol | 2.1.1.201 | - | -
3-demethylubiquinone-9 3-o-methyltransferase | S-Adenosyl-L-methionine + 2-Octaprenyl-3-methyl-5-hydroxy-6-methoxy-1,4-benzoquinone ⇌ S-Adenosyl-homocysteine + H+ + Ubiquinone-8 | cytosol | 2.1.1.64 | BER92_RS11975 | -
S-adenosyl-L-methionine:3-(all-trans-octaprenyl)benzene-1,2-diol 2-O-methyltransferase | S-Adenosyl-L-methionine + 2-Octaprenyl-6-hydroxyphenol ⇌ S-Adenosyl-homocysteine + H+ + 2-Octaprenyl-6-methoxyphenol | cytosol | 2.1.1.222 | BER92_RS11975 | -
2-Octaprenyl-3-methyl-6-methoxy-1,4-benzoquinone ,NADPH2:oxygen oxidoreductase | NADPH + O2 + H+ + 2-Octaprenyl-3-methyl-6-methoxy-1,4-benzoquinone → H2O + NADP + 2-Octaprenyl-3-methyl-5-hydroxy-6-methoxy-1,4-benzoquinone | cytosol | 1.14.13.- | BER92_RS04775 | -
chorismate pyruvate-lyase (4-hydroxybenzoate-forming) | Chorismate → Pyruvate + 4-Hydroxybenzoate | cytosol | 4.1.3.40 | - | -
solanesyl-diphosphate:4-hydroxybenzoate nonaprenyltransferase | 4-Hydroxybenzoate + Solanesyl diphosphate ⇌ PPi + H+ + Nonaprenyl-4-hydroxybenzoate | cytosol | 2.5.1.39 | BER92_RS17645 | -
all-trans-octaprenyl-diphosphate:4-hydroxybenzoate 3-octaprenyltransferase | 4-Hydroxybenzoate + Farnesylfarnesylgeraniol → PPi + H+ + 3-Octaprenyl-4-hydroxybenzoate | cytosol | 2.5.1.-, 2.5.1.39 | BER92_RS17645 | -
3-octaprenyl-4-hydroxybenzoate carboxy-lyase | H+ + 3-Octaprenyl-4-hydroxybenzoate → CO2 + 2-Octaprenylphenol | cytosol | 4.1.1.- | - | -
rxn03394 | NADPH + O2 + H+ + 2-Octaprenylphenol → H2O + NADP + 2-Octaprenyl-6-hydroxyphenol | cytosol | 1.14.13.- | BER92_RS17825 | -
Chorismate hydroxymutase | Chorismate → Isochorismate | cytosol | 5.4.4.2, 5.4.99.6 | - | -